A KEGG organism pathway
Organism: Exiguobacterium antarcticum (Prokaryotes > Bacteria > Bacilli > Exiguobacterium) (part 2 of 6)
Derived from the reference map by orthology, which does not show that the pathway is active here.

## Reaction sequence 10
(5) 7,8-Dihydroneopterin 3'-triphosphate <=> 6-Carboxy-5,6,7,8-tetrahydropterin. 7,8-Dihydroneopterin 3'-triphosphate + H2O <=> 6-Carboxy-5,6,7,8-tetrahydropterin + Acetaldehyde + Triphosphate (R09959, EC 4.1.2.50). Catalysed by 6-pyruvoyltetrahydropterin/6-carboxytetrahydropterin synthase: Eab7_2718.
(6) 6-Carboxy-5,6,7,8-tetrahydropterin <=> 7-Carboxy-7-carbaguanine. 6-Carboxy-5,6,7,8-tetrahydropterin <=> 7-Carboxy-7-carbaguanine + Ammonia (R10002, EC 4.3.99.3). Catalysed by 7-carboxy-7-deazaguanine synthase: Eab7_2719.
(7) 7-Carboxy-7-carbaguanine <=> 7-Cyano-7-carbaguanine. 2 ATP + Ammonia + 7-Carboxy-7-carbaguanine <=> 2 AMP + 2 Diphosphate + 7-Cyano-7-carbaguanine (R09978, EC 6.3.4.20). Catalysed by 7-cyano-7-deazaguanine synthase: queC (Eab7_2717).
(8) 7-Cyano-7-carbaguanine <=> 7-Aminomethyl-7-carbaguanine. 7-Aminomethyl-7-carbaguanine + 2 NADP+ <=> 7-Cyano-7-carbaguanine + 2 NADPH + 2 H+ (R07605, EC 1.7.1.13). Catalysed by 7-cyano-7-deazaguanine reductase: queF (Eab7_2720).

## Reaction sequence 11
(1) Phosphoenolpyruvate + D-Erythrose 4-phosphate <=> 2-Dehydro-3-deoxy-D-arabino-heptonate 7-phosphate. Phosphoenolpyruvate + D-Erythrose 4-phosphate + H2O <=> 2-Dehydro-3-deoxy-D-arabino-heptonate 7-phosphate + Orthophosphate (R01826, EC 2.5.1.54). Catalysed by 3-deoxy-7-phosphoheptulonate synthase / chorismate mutase: Eab7_2089.
(2) 2-Dehydro-3-deoxy-D-arabino-heptonate 7-phosphate <=> 3-Dehydroquinate. 2-Dehydro-3-deoxy-D-arabino-heptonate 7-phosphate <=> 3-Dehydroquinate + Orthophosphate (R03083, EC 4.2.3.4). Catalysed by 3-dehydroquinate synthase: aroB (Eab7_1644).
(3) 3-Dehydroquinate <=> 3-Dehydroshikimate. 3-Dehydroquinate <=> 3-Dehydroshikimate + H2O (R03084, EC 4.2.1.10). Catalysed by 3-dehydroquinate dehydratase II: Eab7_0867.
(4) 3-Dehydroshikimate <=> Shikimate. Shikimate + NADP+ <=> 3-Dehydroshikimate + NADPH + H+ (R02413, EC 1.1.1.25). Catalysed by shikimate dehydrogenase: aroE (Eab7_0737).
(5) Shikimate <=> Shikimate 3-phosphate. ATP + Shikimate <=> ADP + Shikimate 3-phosphate (R02412, EC 2.7.1.71). Catalysed by shikimate kinase: aroK (Eab7_0856).
(6) Shikimate 3-phosphate <=> 5-O-(1-Carboxyvinyl)-3-phosphoshikimate. Phosphoenolpyruvate + Shikimate 3-phosphate <=> Orthophosphate + 5-O-(1-Carboxyvinyl)-3-phosphoshikimate (R03460, EC 2.5.1.19). Catalysed by 3-phosphoshikimate 1-carboxyvinyltransferase: aroE (Eab7_1643).
(7) 5-O-(1-Carboxyvinyl)-3-phosphoshikimate <=> Chorismate. 5-O-(1-Carboxyvinyl)-3-phosphoshikimate <=> Chorismate + Orthophosphate (R01714, EC 4.2.3.5). Catalysed by chorismate synthase: aroF (Eab7_1645).

## Reaction sequence 12
(1) D-Fructose 6-phosphate <=> D-Glucosamine 6-phosphate. L-Glutamine + D-Fructose 6-phosphate <=> L-Glutamate + D-Glucosamine 6-phosphate (R00768, EC 2.6.1.16). Catalysed by glutamine---fructose-6-phosphate transaminase (isomerizing): glmS (Eab7_0142).
(2) D-Glucosamine 6-phosphate <=> alpha-D-Glucosamine 1-phosphate. alpha-D-Glucosamine 1-phosphate <=> D-Glucosamine 6-phosphate (R02060, EC 5.4.2.10). Catalysed by phosphoglucosamine mutase: glmM (Eab7_0141).
(3) alpha-D-Glucosamine 1-phosphate <=> N-Acetyl-alpha-D-glucosamine 1-phosphate. Acetyl-CoA + alpha-D-Glucosamine 1-phosphate <=> CoA + N-Acetyl-alpha-D-glucosamine 1-phosphate (R05332, EC 2.3.1.157). Catalysed by bifunctional UDP-N-acetylglucosamine pyrophosphorylase / glucosamine-1-phosphate N-acetyltransferase: glmU (Eab7_0042).
(4) N-Acetyl-alpha-D-glucosamine 1-phosphate <=> UDP-N-acetyl-alpha-D-glucosamine. UTP + N-Acetyl-alpha-D-glucosamine 1-phosphate <=> Diphosphate + UDP-N-acetyl-alpha-D-glucosamine (R00416, EC 2.7.7.23). Catalysed by bifunctional UDP-N-acetylglucosamine pyrophosphorylase / glucosamine-1-phosphate N-acetyltransferase: glmU.
(5) UDP-N-acetyl-alpha-D-glucosamine <=> UDP-N-acetyl-3-(1-carboxyvinyl)-D-glucosamine. Phosphoenolpyruvate + UDP-N-acetyl-alpha-D-glucosamine <=> UDP-N-acetyl-3-(1-carboxyvinyl)-D-glucosamine + Orthophosphate (R00660, EC 2.5.1.7). Catalysed by UDP-N-acetylglucosamine 1-carboxyvinyltransferase: murA1 (Eab7_2479), murA2 (Eab7_2538).
(6) UDP-N-acetyl-3-(1-carboxyvinyl)-D-glucosamine <=> UDP-N-acetylmuramate. UDP-N-acetylmuramate + NAD+ <=> UDP-N-acetyl-3-(1-carboxyvinyl)-D-glucosamine + NADH + H+ (R03191, EC 1.3.1.98). Catalysed by UDP-N-acetylmuramate dehydrogenase: murB (Eab7_0528). Alternatively: UDP-N-acetylmuramate + NADP+ <=> UDP-N-acetyl-3-(1-carboxyvinyl)-D-glucosamine + NADPH + H+ (R03192, EC 1.3.1.98). Catalysed by UDP-N-acetylmuramate dehydrogenase: murB.

## Reaction sequence 13
(1) Chorismate <=> Anthranilate. Chorismate + Ammonia <=> Anthranilate + Pyruvate + H2O (R00985, EC 4.1.3.27). Catalysed by anthranilate synthase component I: trpE (Eab7_0892); anthranilate synthase component II: trpG (Eab7_0893). Alternatively: Chorismate + L-Glutamine <=> Anthranilate + Pyruvate + L-Glutamate (R00986, EC 4.1.3.27). Catalysed by anthranilate synthase component I: trpE; anthranilate synthase component II: trpG.
(2) Anthranilate <=> N-(5-Phospho-D-ribosyl)anthranilate. N-(5-Phospho-D-ribosyl)anthranilate + Diphosphate <=> Anthranilate + 5-Phospho-alpha-D-ribose 1-diphosphate (R01073, EC 2.4.2.18). Catalysed by anthranilate phosphoribosyltransferase: trpD (Eab7_0894).
(3) N-(5-Phospho-D-ribosyl)anthranilate <=> 1-(2-Carboxyphenylamino)-1-deoxy-D-ribulose 5-phosphate (R03509, EC 5.3.1.24). Catalysed by phosphoribosylanthranilate isomerase: trpF (Eab7_0896).
(4) 1-(2-Carboxyphenylamino)-1-deoxy-D-ribulose 5-phosphate <=> Indoleglycerol phosphate. 1-(2-Carboxyphenylamino)-1-deoxy-D-ribulose 5-phosphate <=> Indoleglycerol phosphate + CO2 + H2O (R03508, EC 4.1.1.48). Catalysed by indole-3-glycerol phosphate synthase: trpC (Eab7_0895).
(5) Indoleglycerol phosphate <=> L-Tryptophan. L-Serine + Indoleglycerol phosphate <=> L-Tryptophan + D-Glyceraldehyde 3-phosphate + H2O (R02722, EC 4.2.1.20). Catalysed by tryptophan synthase alpha chain: trpA (Eab7_0898); tryptophan synthase beta chain: trpB (Eab7_0897).

## Reaction sequence 14
(1) L-Methionine <=> S-Adenosyl-L-methionine. Reaction R00177 (metK), as in step 1 of reaction sequence 4.
(2) S-Adenosyl-L-methionine <=> S-Adenosyl-L-homocysteine (R10404, EC 2.1.1.-). Catalysed by putative AdoMet-dependent methyltransferase: Eab7_2191.
(3) S-Adenosyl-L-homocysteine <=> S-Ribosyl-L-homocysteine. S-Adenosyl-L-homocysteine + H2O <=> S-Ribosyl-L-homocysteine + Adenine (R00194, EC 3.2.2.9). Catalysed by adenosylhomocysteine nucleosidase: Eab7_1352, mtnN.
(4) S-Ribosyl-L-homocysteine <=> L-Homocysteine. S-Ribosyl-L-homocysteine <=> (S)-4,5-Dihydroxypentane-2,3-dione + L-Homocysteine (R01291, EC 4.4.1.21). Catalysed by S-ribosylhomocysteine lyase: luxS (Eab7_2190).
(5) L-Homocysteine <=> L-Cystathionine. O-Acetyl-L-serine + L-Homocysteine <=> L-Cystathionine + Acetate (R10305, EC 2.5.1.134). Catalysed by cystathionine beta-synthase (O-acetyl-L-serine): Eab7_2189.
(6) L-Cystathionine <=> L-Cysteine. L-Cystathionine + H2O <=> L-Cysteine + Ammonia + 2-Oxobutanoate (R01001, EC 4.4.1.1). Catalysed by cystathionine gamma-lyase / homocysteine desulfhydrase: Eab7_2188.

## Reaction sequence 15
(1) L-Glutamate <=> N-Acetyl-L-glutamate. Acetyl-CoA + L-Glutamate <=> CoA + N-Acetyl-L-glutamate (R00259, EC 2.3.1.1). Catalysed by glutamate N-acetyltransferase / amino-acid N-acetyltransferase: argJ (Eab7_0543).
(2) N-Acetyl-L-glutamate <=> N-Acetyl-L-glutamate 5-phosphate. ATP + N-Acetyl-L-glutamate <=> ADP + N-Acetyl-L-glutamate 5-phosphate (R02649, EC 2.7.2.8). Catalysed by acetylglutamate kinase: argB (Eab7_0544).
(3) N-Acetyl-L-glutamate 5-phosphate <=> N-Acetyl-L-glutamate 5-semialdehyde. N-Acetyl-L-glutamate 5-semialdehyde + Orthophosphate + NADP+ <=> N-Acetyl-L-glutamate 5-phosphate + NADPH + H+ (R03443, EC 1.2.1.38). Catalysed by N-acetyl-gamma-glutamyl-phosphate reductase: argC (Eab7_0542).
(4) N-Acetyl-L-glutamate 5-semialdehyde <=> N-Acetylornithine. N-Acetylornithine + 2-Oxoglutarate <=> N-Acetyl-L-glutamate 5-semialdehyde + L-Glutamate (R02283, EC 2.6.1.11). Catalysed by acetylornithine/N-succinyldiaminopimelate aminotransferase: argD (Eab7_0545).
(5) N-Acetylornithine <=> L-Ornithine. N-Acetylornithine + L-Glutamate <=> L-Ornithine + N-Acetyl-L-glutamate (R02282, EC 2.3.1.35). Catalysed by glutamate N-acetyltransferase / amino-acid N-acetyltransferase: argJ.

## Reaction sequence 16
(1) IMP <=> Xanthosine 5'-phosphate. IMP + NAD+ + H2O <=> Xanthosine 5'-phosphate + NADH + H+ (R01130, EC 1.1.1.205). Catalysed by IMP dehydrogenase: guaB (Eab7_0009).
(2) Xanthosine 5'-phosphate <=> GMP. ATP + Xanthosine 5'-phosphate + Ammonia <=> AMP + Diphosphate + GMP (R01230, EC 6.3.5.2). Catalysed by GMP synthase (glutamine-hydrolysing): guaA (Eab7_0415). Alternatively: ATP + Xanthosine 5'-phosphate + L-Glutamine + H2O <=> AMP + Diphosphate + GMP + L-Glutamate (R01231, EC 6.3.5.2). Catalysed by GMP synthase (glutamine-hydrolysing): guaA.
(3) GMP <=> GDP. ATP + GMP <=> ADP + GDP (R00332, EC 2.7.4.8). Catalysed by guanylate kinase: gmk (Eab7_1508), gmk (Eab7_1780).
(4) GDP <=> GTP. ATP + GDP <=> ADP + GTP (R00330, EC 2.7.4.6). Catalysed by nucleoside-diphosphate kinase: ndk.

## Reaction sequence 17
(1) UMP <=> UDP. ATP + UMP <=> ADP + UDP (R00158, EC 2.7.4.22). Catalysed by uridylate kinase: pyrH (Eab7_1700).
(2) UDP <=> UTP. ATP + UDP <=> ADP + UTP (R00156, EC 2.7.4.6). Catalysed by nucleoside-diphosphate kinase: ndk.
(3) UTP <=> CTP. ATP + UTP + Ammonia <=> ADP + Orthophosphate + CTP (R00571, EC 6.3.4.2). Catalysed by CTP synthase: pyrG (Eab7_2543). Alternatively: ATP + UTP + L-Glutamine + H2O <=> ADP + Orthophosphate + CTP + L-Glutamate (R00573, EC 6.3.4.2). Catalysed by CTP synthase: pyrG.
(4) CTP <=> CDP. ATP + CDP <=> ADP + CTP (R00570, EC 2.7.4.6). Catalysed by nucleoside-diphosphate kinase: ndk.

## Reaction sequence 18
(1) L-Valine <=> 3-Methyl-2-oxobutanoic acid. L-Valine + 2-Oxoglutarate <=> 3-Methyl-2-oxobutanoic acid + L-Glutamate (R01214, EC 2.6.1.42). Catalysed by branched-chain amino acid aminotransferase: ilvK (Eab7_0467).
(2) 3-Methyl-2-oxobutanoic acid <=> 2-Dehydropantoate. 5,10-Methylenetetrahydrofolate + 3-Methyl-2-oxobutanoic acid + H2O <=> Tetrahydrofolate + 2-Dehydropantoate (R01226, EC 2.1.2.11). Catalysed by 3-methyl-2-oxobutanoate hydroxymethyltransferase: panB (Eab7_1630).
(3) 2-Dehydropantoate <=> (R)-Pantoate. (R)-Pantoate + NADP+ <=> 2-Dehydropantoate + NADPH + H+ (R02472, EC 1.1.1.169). Catalysed by 2-dehydropantoate 2-reductase: panE (Eab7_1822), Eab7_2804.
(4) New starting compound: L-Aspartate <=> beta-Alanine. L-Aspartate <=> beta-Alanine + CO2 (R00489, EC 4.1.1.11). Catalysed by aspartate 1-decarboxylase: panD (Eab7_1628).
(5) (R)-Pantoate + beta-Alanine <=> Pantothenate. ATP + (R)-Pantoate + beta-Alanine <=> AMP + Diphosphate + Pantothenate (R02473, EC 6.3.2.1). Catalysed by pantoate--beta-alanine ligase: panC (Eab7_1629).

## Reaction sequence 19
(1) D-Fructose 6-phosphate + D-Glyceraldehyde 3-phosphate <=> D-Erythrose 4-phosphate + D-Xylulose 5-phosphate (R01067, EC 2.2.1.1). Catalysed by transketolase: Eab7_1070.
(2) D-Erythrose 4-phosphate + D-Fructose 6-phosphate <=> Sedoheptulose 7-phosphate + D-Glyceraldehyde 3-phosphate. Sedoheptulose 7-phosphate + D-Glyceraldehyde 3-phosphate <=> D-Erythrose 4-phosphate + D-Fructose 6-phosphate (R08575, EC 2.2.1.2). Catalysed by transaldolase: tal (Eab7_2539).
(3) Sedoheptulose 7-phosphate + D-Glyceraldehyde 3-phosphate <=> D-Ribose 5-phosphate + D-Xylulose 5-phosphate (R01641, EC 2.2.1.1). Catalysed by transketolase: Eab7_1070.
(4) D-Xylulose 5-phosphate <=> D-Ribulose 5-phosphate. D-Ribulose 5-phosphate <=> D-Xylulose 5-phosphate (R01529, EC 5.1.3.1). Catalysed by ribulose-phosphate 3-epimerase: rpe (Eab7_1771).
(5) D-Ribulose 5-phosphate <=> D-Ribose 5-phosphate. D-Ribose 5-phosphate <=> D-Ribulose 5-phosphate (R01056, EC 5.3.1.6). Catalysed by ribose 5-phosphate isomerase A: rpiA (Eab7_1124); ribose 5-phosphate isomerase B: Eab7_2503.

## Reaction sequence 20
(1) Pantothenate <=> D-4'-Phosphopantothenate. ATP + Pantothenate <=> ADP + D-4'-Phosphopantothenate (R03018, EC 2.7.1.33). Catalysed by type III pantothenate kinase: coaX (Eab7_0054).
(2) D-4'-Phosphopantothenate <=> (R)-4'-Phosphopantothenoyl-L-cysteine. CTP + D-4'-Phosphopantothenate + L-Cysteine <=> CMP + Diphosphate + (R)-4'-Phosphopantothenoyl-L-cysteine (R04231, EC 6.3.2.5). Catalysed by phosphopantothenoylcysteine decarboxylase / phosphopantothenate---cysteine ligase: coaBC (Eab7_1778).
(3) (R)-4'-Phosphopantothenoyl-L-cysteine <=> Pantetheine 4'-phosphate. (R)-4'-Phosphopantothenoyl-L-cysteine <=> Pantetheine 4'-phosphate + CO2 (R03269, EC 4.1.1.36). Catalysed by phosphopantothenoylcysteine decarboxylase / phosphopantothenate---cysteine ligase: coaBC.
(4) Pantetheine 4'-phosphate <=> Dephospho-CoA. ATP + Pantetheine 4'-phosphate <=> Diphosphate + Dephospho-CoA (R03035, EC 2.7.7.3). Catalysed by pantetheine-phosphate adenylyltransferase: coaD (Eab7_1826).
(5) Dephospho-CoA <=> CoA. ATP + Dephospho-CoA <=> ADP + CoA (R00130, EC 2.7.1.24). Catalysed by dephospho-CoA kinase: coaE (Eab7_2046).

## Reaction sequence 21
(1) IMP <=> N6-(1,2-Dicarboxyethyl)-AMP. GTP + IMP + L-Aspartate <=> GDP + Orthophosphate + N6-(1,2-Dicarboxyethyl)-AMP (R01135, EC 6.3.4.4). Catalysed by adenylosuccinate synthase: purA (Eab7_2836).
(2) N6-(1,2-Dicarboxyethyl)-AMP <=> AMP. N6-(1,2-Dicarboxyethyl)-AMP <=> Fumarate + AMP (R01083, EC 4.3.2.2). Catalysed by adenylosuccinate lyase: purB.
(3) AMP <=> ADP. ATP + AMP <=> 2 ADP (R00127, EC 2.7.4.3). Catalysed by adenylate kinase: adk (Eab7_0119).
(4) ADP <=> ATP. ATP + NDP <=> ADP + Nucleoside triphosphate (R00331, EC 2.7.4.6). Catalysed by nucleoside-diphosphate kinase: ndk.

## Reaction sequence 22
(1) L-Arginine <=> Agmatine. L-Arginine <=> Agmatine + CO2 (R00566, EC 4.1.1.19). Catalysed by arginine decarboxylase: Eab7_1855.
(2) Agmatine <=> Putrescine. Agmatine + H2O <=> Putrescine + Urea (R01157, EC 3.5.3.11). Catalysed by agmatinase: speB (Eab7_0237).
(3) New starting compound: S-Adenosyl-L-methionine <=> S-Adenosylmethioninamine. Reaction R00178 (speH), as in step 2 of reaction sequence 4.
(4) S-Adenosylmethioninamine + Putrescine <=> Spermidine. Reaction R01920 (speE), as in step 3 of reaction sequence 4.

## Reaction sequence 23
(1) Tetrahydrofolate <=> 5,10-Methylenetetrahydrofolate. 5,10-Methylenetetrahydrofolate + Glycine + H2O <=> Tetrahydrofolate + L-Serine (R00945, EC 2.1.2.1). Catalysed by glycine hydroxymethyltransferase: glyA (Eab7_2501).
(2) 5,10-Methylenetetrahydrofolate <=> 5,10-Methenyltetrahydrofolate. 5,10-Methylenetetrahydrofolate + NADP+ <=> 5,10-Methenyltetrahydrofolate + NADPH (R01220, EC 1.5.1.5). Catalysed by methylenetetrahydrofolate dehydrogenase (NADP+) / methenyltetrahydrofolate cyclohydrolase: folD (Eab7_0873).
(3) 5,10-Methenyltetrahydrofolate <=> 10-Formyltetrahydrofolate. 5,10-Methenyltetrahydrofolate + H2O <=> 10-Formyltetrahydrofolate + H+ (R01655, EC 3.5.4.9). Catalysed by methylenetetrahydrofolate dehydrogenase (NADP+) / methenyltetrahydrofolate cyclohydrolase: folD.
(4) 10-Formyltetrahydrofolate <=> Tetrahydrofolate. Tetrahydrofolate + Formate + ATP <=> ADP + Orthophosphate + 10-Formyltetrahydrofolate (R00943, EC 6.3.4.3). Catalysed by formate--tetrahydrofolate ligase: fhs (Eab7_0553).

## Reaction sequence 24
(1) D-Ribulose 5-phosphate + Formaldehyde <=> D-arabino-Hex-3-ulose 6-phosphate (R05338, EC 4.1.2.43). Catalysed by 3-hexulose-6-phosphate synthase: Eab7_2216.
(2) D-arabino-Hex-3-ulose 6-phosphate <=> D-Fructose 6-phosphate (R05339, EC 5.3.1.27). Catalysed by 6-phospho-3-hexuloisomerase: Eab7_2215.
(3) D-Fructose 6-phosphate <=> D-Fructose 1,6-bisphosphate. Reaction R00756 (pfkA), as in step 3 of reaction sequence 5.
(4) D-Fructose 1,6-bisphosphate <=> D-Glyceraldehyde 3-phosphate. Reaction R01068 (Eab7_2540), as in step 4 of reaction sequence 5.

## Reaction sequence 25
(1) Glycine + Lipoylprotein <=> [Protein]-S8-aminomethyldihydrolipoyllysine + CO2 (R03425, EC 1.4.4.2). Catalysed by glycine cleavage system P protein (glycine dehydrogenase) subunit 1: gcvPA (Eab7_0859); glycine cleavage system P protein (glycine dehydrogenase) subunit 2: gcvPB (Eab7_0860).
(2) [Protein]-S8-aminomethyldihydrolipoyllysine + Tetrahydrofolate <=> Dihydrolipoylprotein + 5,10-Methylenetetrahydrofolate + Ammonia (R04125, EC 2.1.2.10). Catalysed by glycine cleavage system T protein (aminomethyltransferase): gcvT (Eab7_0858).
(3) Dihydrolipoylprotein <=> Lipoylprotein. Dihydrolipoylprotein + NAD+ <=> Lipoylprotein + NADH + H+ (R03815, EC 1.8.1.4). Catalysed by dihydrolipoyl dehydrogenase: pdhD, Eab7_0888, Eab7_1857.
(4) From the substrate of step 2: Glycine + Tetrahydrofolate <=> Ammonia + 5,10-Methylenetetrahydrofolate. Glycine + Tetrahydrofolate + NAD+ <=> 5,10-Methylenetetrahydrofolate + Ammonia + CO2 + NADH + H+ (R01221, EC 1.4.1.27). Catalysed by glycine cleavage system P protein (glycine dehydrogenase) subunit 1: gcvPA; glycine cleavage system P protein (glycine dehydrogenase) subunit 2: gcvPB; dihydrolipoyl dehydrogenase: pdhD, Eab7_0888, Eab7_1857; glycine cleavage system T protein (aminomethyltransferase): gcvT; glycine cleavage system H protein: gcvH (Eab7_2193).

## Reaction sequence 26
(1) D-Galactose <=> alpha-D-Galactose (R10619, EC 5.1.3.3). Catalysed by aldose 1-epimerase: galM (Eab7_0257), galM (Eab7_0355).
(2) alpha-D-Galactose <=> alpha-D-Galactose 1-phosphate. ATP + alpha-D-Galactose <=> ADP + alpha-D-Galactose 1-phosphate (R01092, EC 2.7.1.6). Catalysed by galactokinase: galK (Eab7_0352).
(3) alpha-D-Galactose 1-phosphate + UDP-glucose <=> UDP-alpha-D-galactose + D-Glucose 1-phosphate. UDP-glucose + alpha-D-Galactose 1-phosphate <=> D-Glucose 1-phosphate + UDP-alpha-D-galactose (R00955, EC 2.7.7.12). Catalysed by UDPglucose--hexose-1-phosphate uridylyltransferase: galT (Eab7_0354).
(4) UDP-alpha-D-galactose <=> UDP-glucose. UDP-glucose <=> UDP-alpha-D-galactose (R00291, EC 5.1.3.2). Catalysed by UDP-glucose 4-epimerase: galE (Eab7_0353).

## Reaction sequence 27 (genes listed for only part of it)
(1) Acetyl-CoA <=> Malonyl-CoA. ATP + Acetyl-CoA + HCO3- <=> ADP + Orthophosphate + Malonyl-CoA (R00742, EC 6.4.1.2). Catalysed by acetyl-CoA carboxylase, biotin carboxylase subunit: accC (Eab7_0871); acetyl-CoA carboxylase carboxyl transferase subunit alpha: accA (Eab7_2059); acetyl-CoA carboxylase carboxyl transferase subunit beta: accD (Eab7_2060); acetyl-CoA carboxylase biotin carboxyl carrier protein: accB (Eab7_0870).
(2) Malonyl-CoA <=> Malonyl-[acyl-carrier protein]. Malonyl-CoA + Acyl-carrier protein <=> CoA + Malonyl-[acyl-carrier protein] (R01626, EC 2.3.1.39). Catalysed by [acyl-carrier-protein] S-malonyltransferase: fabD (Eab7_1760).
(3) From the substrate of step 1: Acetyl-CoA <=> Acetyl-[acyl-carrier protein]. Reaction R01624. No gene is listed for this step.
(4) Acetyl-[acyl-carrier protein] + Malonyl-[acyl-carrier protein] <=> Acetoacetyl-[acp]. Reaction R04355 (fabF), as in step 1 of reaction sequence 1.
- Alternative to steps 3-4: Acetyl-CoA + Malonyl-[acyl-carrier protein] <=> Acetoacetyl-[acp]. Acetyl-CoA + Malonyl-[acyl-carrier protein] <=> Acetoacetyl-[acp] + CoA + CO2 (R10707, EC 2.3.1.180). Catalysed by 3-oxoacyl-[acyl-carrier-protein] synthase III: fabH1 (Eab7_1911).

## Reaction sequence 28 (genes listed for only part of it)
(1) D-Glucose 1-phosphate <=> UDP-glucose. UTP + D-Glucose 1-phosphate <=> Diphosphate + UDP-glucose (R00289, EC 2.7.7.9). Catalysed by UTP--glucose-1-phosphate uridylyltransferase: Eab7_2428, Eab7_2442.
(2) UDP-glucose <=> Amylose. Reaction R00292. No gene is listed for this step.
(3) From the substrate of step 1: D-Glucose 1-phosphate <=> ADP-glucose. ATP + D-Glucose 1-phosphate <=> Diphosphate + ADP-glucose (R00948, EC 2.7.7.27). Catalysed by glucose-1-phosphate adenylyltransferase: glgC (Eab7_0642), Eab7_0643.
(4) ADP-glucose <=> Amylose. ADP-glucose + Amylose <=> ADP + Amylose (R02421, EC 2.4.1.21). Catalysed by starch synthase: glgA (Eab7_0644).
(5) Amylose <=> Starch (R02110, EC 2.4.1.18). Catalysed by 1,4-alpha-glucan branching enzyme: Eab7_0836.

## Reaction sequence 29
(1) L-Ornithine <=> L-Glutamate 5-semialdehyde. L-Ornithine + 2-Oxoglutarate <=> L-Glutamate 5-semialdehyde + L-Glutamate (R00667, EC 2.6.1.13). Catalysed by ornithine--oxo-acid transaminase: rocD (Eab7_0481).
(2) L-Glutamate 5-semialdehyde <=> (S)-1-Pyrroline-5-carboxylate. L-Glutamate 5-semialdehyde <=> (S)-1-Pyrroline-5-carboxylate + H2O (R03314). Non-enzymatic.
(3) (S)-1-Pyrroline-5-carboxylate <=> L-Proline. L-Proline + NAD+ <=> (S)-1-Pyrroline-5-carboxylate + NADH + H+ (R01248, EC 1.5.1.2). Catalysed by pyrroline-5-carboxylate reductase: Eab7_2709. Alternatively: L-Proline + NADP+ <=> (S)-1-Pyrroline-5-carboxylate + NADPH + H+ (R01251, EC 1.5.1.2). Catalysed by pyrroline-5-carboxylate reductase: Eab7_2709.
(4) L-Proline <=> (S)-1-Pyrroline-5-carboxylate. L-Proline + Quinone <=> (S)-1-Pyrroline-5-carboxylate + Hydroquinone (R01253, EC 1.5.5.2). Catalysed by proline dehydrogenase: fadM (Eab7_0421), Eab7_2200.

## Reaction sequence 30
(1) 5-(2-Hydroxyethyl)-4-methylthiazole <=> 4-Methyl-5-(2-phosphooxyethyl)thiazole. ATP + 5-(2-Hydroxyethyl)-4-methylthiazole <=> ADP + 4-Methyl-5-(2-phosphooxyethyl)thiazole (R04448, EC 2.7.1.50). Catalysed by hydroxyethylthiazole kinase: thiM (Eab7_0517).
(2) New starting compound: 4-Amino-5-hydroxymethyl-2-methylpyrimidine <=> 4-Amino-2-methyl-5-(phosphooxymethyl)pyrimidine. ATP + 4-Amino-5-hydroxymethyl-2-methylpyrimidine <=> ADP + 4-Amino-2-methyl-5-(phosphooxymethyl)pyrimidine (R03471, EC 2.7.1.49). Catalysed by hydroxymethylpyrimidine/phosphomethylpyrimidine kinase: thiD (Eab7_0516).
(3) 4-Amino-2-methyl-5-(phosphooxymethyl)pyrimidine <=> 4-Amino-5-hydroxymethyl-2-methylpyrimidine diphosphate. ATP + 4-Amino-2-methyl-5-(phosphooxymethyl)pyrimidine <=> ADP + 4-Amino-5-hydroxymethyl-2-methylpyrimidine diphosphate (R04509, EC 2.7.4.7). Catalysed by hydroxymethylpyrimidine/phosphomethylpyrimidine kinase: thiD.
(4) 4-Amino-5-hydroxymethyl-2-methylpyrimidine diphosphate + 4-Methyl-5-(2-phosphooxyethyl)thiazole <=> Thiamin monophosphate. 4-Amino-5-hydroxymethyl-2-methylpyrimidine diphosphate + 4-Methyl-5-(2-phosphooxyethyl)thiazole <=> Diphosphate + Thiamin monophosphate (R03223, EC 2.5.1.3). Catalysed by thiamine-phosphate pyrophosphorylase: thiE (Eab7_0518).

## Reaction sequence 31
(1) Pyruvate + Thiamin diphosphate => 2-(alpha-Hydroxyethyl)thiamine diphosphate. Pyruvate + Thiamin diphosphate <=> 2-(alpha-Hydroxyethyl)thiamine diphosphate + CO2 (R00014, EC 1.2.4.1, 2.2.1.6). Catalysed by pyruvate dehydrogenase E1 component subunit alpha: pdhA (Eab7_1860); pyruvate dehydrogenase E1 component subunit beta: pdhB (Eab7_1859); acetolactate synthase I/II/III large subunit: Eab7_0247, alsS (Eab7_2107).
(2) 2-(alpha-Hydroxyethyl)thiamine diphosphate + Enzyme N6-(lipoyl)lysine <=> [Dihydrolipoyllysine-residue acetyltransferase] S-acetyldihydrolipoyllysine + Thiamin diphosphate (R03270, EC 1.2.4.1). Catalysed by pyruvate dehydrogenase E1 component subunit alpha: pdhA; pyruvate dehydrogenase E1 component subunit beta: pdhB.
(3) [Dihydrolipoyllysine-residue acetyltransferase] S-acetyldihydrolipoyllysine => Acetyl-CoA + Enzyme N6-(dihydrolipoyl)lysine. Acetyl-CoA + Enzyme N6-(dihydrolipoyl)lysine <=> CoA + [Dihydrolipoyllysine-residue acetyltransferase] S-acetyldihydrolipoyllysine (R02569, EC 2.3.1.12). Catalysed by pyruvate dehydrogenase E2 component (dihydrolipoyllysine-residue acetyltransferase): pdhC (Eab7_1858).
- Alternative to steps 1-3: Pyruvate <=> Acetyl-CoA. Pyruvate + CoA + NAD+ <=> Acetyl-CoA + CO2 + NADH + H+ (R00209, EC 1.2.1.104). Catalysed by pyruvate dehydrogenase E1 component subunit alpha: pdhA; pyruvate dehydrogenase E1 component subunit beta: pdhB; dihydrolipoyl dehydrogenase: pdhD, Eab7_0888, Eab7_1857; pyruvate dehydrogenase E2 component (dihydrolipoyllysine-residue acetyltransferase): pdhC. Alternatively: 2 Reduced ferredoxin + Acetyl-CoA + CO2 + 2 H+ <=> 2 Oxidized ferredoxin + Pyruvate + CoA (R01196, EC 1.2.7.11). Catalysed by 2-oxoglutarate/2-oxoacid ferredoxin oxidoreductase subunit alpha: Eab7_1002; 2-oxoglutarate/2-oxoacid ferredoxin oxidoreductase subunit beta: Eab7_1003.
(4) Enzyme N6-(dihydrolipoyl)lysine <=> Enzyme N6-(lipoyl)lysine. Reaction R07618 (pdhD, Eab7_0888, Eab7_1857), as in step 6 of reaction sequence 2.

## Reaction sequence 32
(1) Phosphatidate <=> CDP-diacylglycerol. CTP + Phosphatidate <=> Diphosphate + CDP-diacylglycerol (R01799, EC 2.7.7.41). Catalysed by phosphatidate cytidylyltransferase: cdsA (Eab7_1697).
(2) CDP-diacylglycerol <=> Phosphatidylserine. CDP-diacylglycerol + L-Serine <=> CMP + Phosphatidylserine (R01800, EC 2.7.8.8). Catalysed by CDP-diacylglycerol---serine O-phosphatidyltransferase: pssA (Eab7_0716).
(3) Phosphatidylserine <=> Phosphatidylethanolamine. Phosphatidylserine <=> Phosphatidylethanolamine + CO2 (R02055, EC 4.1.1.65). Catalysed by phosphatidylserine decarboxylase: psd (Eab7_0733).

## Reaction sequence 33
(1) Octanoyl-[acp] <=> [Glycine cleavage system H]-N6-octanoyl-L-lysine. Octanoyl-[acp] + Glycine cleavage system H <=> [Glycine cleavage system H]-N6-octanoyl-L-lysine + Acyl-carrier protein (R12428, EC 2.3.1.181). Catalysed by lipoyl(octanoyl) transferase: lipM (Eab7_0862).
(2) [Glycine cleavage system H]-N6-octanoyl-L-lysine <=> Dihydrolipoylprotein. [Glycine cleavage system H]-N6-octanoyl-L-lysine + [Fe-S] cluster scaffold protein carrying a [4Fe-4S]2+ cluster + 2 S-Adenosyl-L-methionine + 2 Reduced [2Fe-2S] ferredoxin + 8 H+ <=> Dihydrolipoylprotein + [Fe-S] cluster scaffold protein + 2 Hydrogen sulfide + 4 Fe2+ + 2 L-Methionine + 2 5'-Deoxyadenosine + 2 Oxidized [2Fe-2S] ferredoxin (R12424, EC 2.8.1.8). Catalysed by lipoyl synthase: Eab7_2175.
(3) Dihydrolipoylprotein <=> Enzyme N6-(dihydrolipoyl)lysine. Dihydrolipoylprotein + Lipoyl-carrier protein E2 <=> Glycine cleavage system H + Enzyme N6-(dihydrolipoyl)lysine (R12432, EC 2.3.1.204). Catalysed by lipoyl-[GcvH]:protein N-lipoyltransferase: lipL (Eab7_0224).

## Reaction sequence 34
(1) L-Serine <=> O-Acetyl-L-serine. L-Serine + Acetyl-CoA <=> O-Acetyl-L-serine + CoA (R00586, EC 2.3.1.30). Catalysed by serine O-acetyltransferase: cysE (Eab7_0076).
(2) O-Acetyl-L-serine + Hydrogen sulfide <=> L-Cysteine. O-Acetyl-L-serine + Hydrogen sulfide <=> L-Cysteine + Acetate (R00897, EC 2.5.1.47). Catalysed by cysteine synthase: cysK (Eab7_0057).

## Reaction sequence 35 (genes listed for only part of it)
(1) Putrescine <=> N-Acetylputrescine. Reaction R01156. No gene is listed for this step.
(2) N-Acetylputrescine <=> N4-Acetylaminobutanal. N-Acetylputrescine + H2O + Oxygen <=> N4-Acetylaminobutanal + Ammonia + Hydrogen peroxide (R04025, EC 1.4.3.4). Catalysed by monoamine oxidase: Eab7_1342.
(3) N4-Acetylaminobutanal <=> 4-Acetamidobutanoate. N4-Acetylaminobutanal + NAD+ + H2O <=> 4-Acetamidobutanoate + NADH + H+ (R05050, EC 1.2.1.3). Catalysed by aldehyde dehydrogenase (NAD+): dhaS (Eab7_0371), Eab7_0565.
(4) 4-Acetamidobutanoate <=> 4-Aminobutanoate. Reaction R01987. No gene is listed for this step.

## Reaction sequence 36
(1) Acetyl-CoA <=> Acetyl phosphate. Acetyl-CoA + Orthophosphate <=> CoA + Acetyl phosphate (R00230, EC 2.3.1.8). Catalysed by phosphate acetyltransferase: pta (Eab7_0206).
(2) Acetyl phosphate <=> Acetate. ATP + Acetate <=> ADP + Acetyl phosphate (R00315, EC 2.7.2.1). Catalysed by acetate kinase: ackA (Eab7_2072).

## Reaction sequence 37
(1) UDP-glucose <=> UDP-glucuronate. UDP-glucose + H2O + 2 NAD+ <=> UDP-glucuronate + 2 NADH + 2 H+ (R00286, EC 1.1.1.22). Catalysed by UDPglucose 6-dehydrogenase: Eab7_2456.
(2) UDP-glucuronate <=> UDP-D-galacturonate (R01385, EC 5.1.3.6). Catalysed by UDP-glucuronate 4-epimerase: Eab7_2411, Eab7_2640.

## Reaction sequence 38
(1) UDP-N-acetyl-alpha-D-glucosamine <=> UDP-N-acetyl-D-mannosamine (R00420, EC 5.1.3.14). Catalysed by UDP-N-acetylglucosamine 2-epimerase (non-hydrolysing): Eab7_0780, wecB (Eab7_2494).
(2) UDP-N-acetyl-D-mannosamine <=> UDP-N-acetyl-D-mannosaminouronate. UDP-N-acetyl-D-mannosamine + 2 NAD+ + H2O <=> UDP-N-acetyl-D-mannosaminouronate + 2 NADH + 2 H+ (R03317, EC 1.1.1.336). Catalysed by UDP-N-acetyl-D-mannosaminuronic acid dehydrogenase: Eab7_0777.

## Reaction sequence 39 (genes listed for only part of it)
(1) GTP <=> Formamidopyrimidine nucleoside triphosphate. Reaction R00428 (folE2), as in step 1 of reaction sequence 10.
(2) Formamidopyrimidine nucleoside triphosphate <=> 2,5-Diaminopyrimidine nucleoside triphosphate. Reaction R05046 (folE2), as in step 2 of reaction sequence 10.
(3) 2,5-Diaminopyrimidine nucleoside triphosphate <=> 2,5-Diamino-6-(5'-triphosphoryl-3',4'-trihydroxy-2'-oxopentyl)-amino-4-oxopyrimidine. Reaction R05048 (folE2), as in step 3 of reaction sequence 10.
(4) 2,5-Diamino-6-(5'-triphosphoryl-3',4'-trihydroxy-2'-oxopentyl)-amino-4-oxopyrimidine <=> 7,8-Dihydroneopterin 3'-triphosphate. Reaction R04639 (folE2), as in step 4 of reaction sequence 10.
(5) 7,8-Dihydroneopterin 3'-triphosphate <=> Dihydroneopterin phosphate. Reaction R04638. No gene is listed for this step.
(6) Dihydroneopterin phosphate <=> 7,8-Dihydroneopterin. Reaction R04621. No gene is listed for this step.
- Alternative to steps 5-6: 7,8-Dihydroneopterin 3'-triphosphate <=> 7,8-Dihydroneopterin. 7,8-Dihydroneopterin 3'-triphosphate + 3 H2O <=> 7,8-Dihydroneopterin + 3 Orthophosphate (R04620, EC 3.1.3.1). Catalysed by alkaline phosphatase: Eab7_2519.
(7) 7,8-Dihydroneopterin <=> 6-(Hydroxymethyl)-7,8-dihydropterin. 7,8-Dihydroneopterin <=> Glycolaldehyde + 6-(Hydroxymethyl)-7,8-dihydropterin (R03504, EC 4.1.2.25). Catalysed by 7,8-dihydroneopterin aldolase/epimerase/oxygenase: folB (Eab7_0062).
(8) 6-(Hydroxymethyl)-7,8-dihydropterin <=> 6-Hydroxymethyl-7,8-dihydropterin diphosphate. ATP + 6-(Hydroxymethyl)-7,8-dihydropterin <=> AMP + 6-Hydroxymethyl-7,8-dihydropterin diphosphate (R03503, EC 2.7.6.3). Catalysed by 2-amino-4-hydroxy-6-hydroxymethyldihydropteridine diphosphokinase: folK (Eab7_0063).
(9) From the product of step 7: 6-(Hydroxymethyl)-7,8-dihydropterin <=> Dihydropteroate. 6-(Hydroxymethyl)-7,8-dihydropterin + 4-Aminobenzoate <=> Dihydropteroate + H2O (R03066, EC 2.5.1.15). Catalysed by dihydropteroate synthase: sul (Eab7_0061).
(10) From the product of step 8: 6-Hydroxymethyl-7,8-dihydropterin diphosphate <=> Dihydropteroate. 6-Hydroxymethyl-7,8-dihydropterin diphosphate + 4-Aminobenzoate <=> Diphosphate + Dihydropteroate (R03067, EC 2.5.1.15). Catalysed by dihydropteroate synthase: sul.
(11) Dihydropteroate <=> Dihydrofolate. ATP + Dihydropteroate + L-Glutamate <=> ADP + Orthophosphate + Dihydrofolate (R02237, EC 6.3.2.12, 6.3.2.17). Catalysed by dihydrofolate synthase / folylpolyglutamate synthase: Eab7_1979.
(12) Dihydrofolate <=> Tetrahydrofolate. Reaction R00936 or R00939. No gene is listed for this step.

## Reaction sequence 40 (genes listed for only part of it)
(1) beta-D-Glucose 6-phosphate <=> D-Glucono-1,5-lactone 6-phosphate. Reaction R02736 or R10907. No gene is listed for this step.
(2) D-Glucono-1,5-lactone 6-phosphate <=> 6-Phospho-D-gluconate. Reaction R02035. No gene is listed for this step.

The pathway described above: Metabolic pathways - Exiguobacterium antarcticum
KEGG pathway ean01100
